Pathway: Fluorobenzoate degradation - Bradyrhizobium sp. I71
KEGG pathway brai00364
Organism: Bradyrhizobium sp. I71 (Prokaryotes > Bacteria > Alphaproteobacteria > Bradyrhizobium)
Projected from a reference pathway through KEGG orthologs, so not all of it need apply to this organism.
Only part of this genome's gene assignments is listed here.
Class: Metabolism > Xenobiotics biodegradation and metabolism

## Reactions
* 2-Bromomaleylacetate => 2-Maleylacetate. 2-Bromomaleylacetate + NADH + H+ <=> 2-Maleylacetate + NAD+ + Bromide (R07781, EC 1.3.1.32). Catalysed by maleylacetate reductase: FJV43_15070, FJV43_30180.
* Bromoxynil => 3,5-Dibromo-4-hydroxybenzamide. Bromoxynil + H2O <=> 3,5-Dibromo-4-hydroxybenzamide (R07780, EC 4.2.1.84). Catalysed by nitrile hydratase subunit alpha: nthA (FJV43_35460); nitrile hydratase subunit beta: nthB (FJV43_35455).
* 5-Fluoromuconolactone => 2-Maleylacetate. 5-Fluoromuconolactone + H2O <=> 2-Maleylacetate + Hydrofluoric acid (R08120, EC 3.1.1.45). Catalysed by carboxymethylenebutenolidase: FJV43_15720, FJV43_25610.
* 4-Fluoromuconolactone => 2-Maleylacetate. 4-Fluoromuconolactone + H2O <=> 2-Maleylacetate + Hydrofluoric acid (R08121, EC 3.1.1.45). Catalysed by carboxymethylenebutenolidase: FJV43_15720, FJV43_25610.
